One subsystem of 1659.4 (emmamglass/PATHGENN), a genome-scale metabolic model of Actinomyces israelii: 6 reactions and 11 genes.
The model file names no subsystems; reactions are grouped by the subsystem or pathway that their identifiers have in BiGG, VMH, KEGG or MetaCyc, so a group may be only a fragment of its pathway.
The model names genes by KEGG entries, such as pbh:AAW51_0295. These are probably homologs, not this organism's own genes.

- Bactoprenyl diphosphate + H2O -> Undecaprenylphosphate + Phosphate + 2 H+ in the cytosol. Undecaprenyl-diphosphate phosphohydrolase (EC 3.6.1.27), encoded by pbh:AAW51_0295 or asla:NCTC11923_00746 or bne:DA69_13720 or air:NCTC12972_00243 or psed:DM292_00360.
- UDPMurAc(oyl-L-Ala-D-gamma-Glu-L-Lys-D-Ala-D-Ala) + Undecaprenylphosphate <-> MurAc(oyl-L-Ala-D-gamma-Glu-L-Lys-D-Ala-D-Ala)-diphospho- undecaprenol + UMP in the cytosol. Udpmurac(Oyl-L-Ala-D-Gamma-Glu-L-Lys-D-Ala-D-Ala):Undecaprenyl-Phosphate Phospho-N-Acetylmuramoyl-Pentapeptide-Transferase (EC 2.7.8.13), encoded by air:NCTC12972_00608.
- Undecaprenylphosphate + UDP-N-acetylmuramoyl-L-alanyl-D-glutamyl-6-carboxy-L-lysyl-D-alanyl- D-alanine <-> UMP + Undecaprenyl-diphospho-N-acetylmuramoyl-L-alanyl-D-glutamyl-meso-2-6-diaminopimeloyl-D-alanyl-D-alanine in the cytosol. Udp-N-Acetylmuramoyl-L-Alanyl-Gamma-D-Glutamyl-Meso-2,6-Diaminopimeloyl-D-Alanyl-D-Alanine:Undecaprenyl-Phosphate Phospho-N-Acetylmuramoyl-Pentapeptide-Transferase (EC 2.7.8.13), encoded by air:NCTC12972_00608.
- Undecaprenyl-diphospho-N-acetylmuramoyl-L-alanyl-D-glutamyl-meso-2-6-diaminopimeloyl-D-alanyl-D-alanine + UDP-N-acetylglucosamine <-> Undecaprenyl-diphospho-N-acetylmuramoyl--N-acetylglucosamine-L-ala-D-glu-meso-2-6-diaminopimeloyl-D-ala-D-ala + UDP in the cytosol. Udp-N-Acetyl-D-Glucosamine:Undecaprenyl-Diphospho-N-Acetylmuramoyl-L-Alanyl-Gamma-D-Glutamyl-Meso-2,6-Diaminopimeloyl-D-Alanyl-D-Alanine 4-Beta-N-Acetylglucosaminlytransferase (EC 2.4.1.227), encoded by air:NCTC12972_00611 or lxy:O159_16300.
- MurAc(oyl-L-Ala-D-gamma-Glu-L-Lys-D-Ala-D-Ala)-diphospho- undecaprenol + UDP-N-acetylglucosamine <-> Undecaprenyl-diphospho-N-acetylmuramoyl-(N-acetylglucosamine)-L-alanyl-gamma-D-glutamyl-L-lysyl-D-alanyl-D-alanine + UDP in the cytosol. Udp-N-Acetyl-D-Glucosamine:N-Acetyl-Alpha-D-Muramyl(Oyl-L-Ala-Gamma-D-Glu-L-Lys-D-Ala-D-Ala)-Diphosphoundecaprenol 4-Beta-N-Acetylglucosaminlytransferase (EC 2.4.1.227), encoded by air:NCTC12972_00611 or lxy:O159_16300.
- UDP-N-acetylmuramoyl-L-alanyl-D-glutamyl-L-lysine + ATP + Ala-Ala <-> UDP-N-acetylmuramoyl-L-alanyl-D-glutamyl-L-lysyl-D-alanyl-D-alanine + ADP + Phosphate + H+ in the cytosol. Udp-N-Acetylmuramoyl-L-Alanyl-D-Glutamyl-L-Lysine:Alanyl-D-Alanine Ligase (Adp-Forming) (EC 6.3.2.10), encoded by hmo:HM1_1592 or air:NCTC12972_00607 or upv:EJN92_15375.

Genes: pbh:AAW51_0295, asla:NCTC11923_00746, bne:DA69_13720, air:NCTC12972_00243, psed:DM292_00360, air:NCTC12972_00611, lxy:O159_16300, hmo:HM1_1592, air:NCTC12972_00607, upv:EJN92_15375, air:NCTC12972_00608

Subsystem: Peptidoglycan biosynthesis